One subsystem of AGORA2 Escherichia coli O104 H4 str 11 4632 C2, a genome-scale metabolic model of Escherichia coli O104 H4 str 11 4632 C2, version 2.01: 20 reactions and 16 genes.

1. 1-deoxy-D-xylulose 5-phosphate synthase, EC 4.1.3.37
   Glyceraldehyde 3-phosphate + H+ + Pyruvate => CO2 + 1-deoxy-D-xylulose 5-phosphate  (cytosol)
   Genes: 1068618.3.2133.peg

2. 1-deoxy-D-xylulose reductoisomerase, reversible, EC 1.1.1.267
   1-deoxy-D-xylulose 5-phosphate + H+ + NADPH <=> 2-C-methyl-D-erythritol 4-phosphate + NADP+  (cytosol)
   Genes: EULG_RS16400 or WP_000811923.1

3. 2-C-methyl-D-erythritol 4-phosphate cytidylyltransferase, EC 2.7.7.60
   2-C-methyl-D-erythritol 4-phosphate + CTP + H+ => 4-(cytidine 5-diphospho)-2-C-methyl-D-erythritol + Diphosphate  (cytosol)
   Genes: WP_000246138.1 or EULG_RS01965

4. 4-(cytidine 5-diphospho)-2-C-methyl-D-erythritol kinase, EC 2.7.1.148
   4-(cytidine 5-diphospho)-2-C-methyl-D-erythritol + ATP => 2-phospho-4-(cytidine 5-diphospho)-2-C-methyl-D-erythritol + ADP + H+  (cytosol)
   Genes: EULG_RS10520

5. 2-C-methyl-D-erythritol 2,4-cyclodiphosphate synthase, EC 4.6.1.12
   2-phospho-4-(cytidine 5-diphospho)-2-C-methyl-D-erythritol => 2-C-methyl-D-erythritol 2,4-cyclodiphosphate + CMP  (cytosol)
   Genes: WP_001219242.1 or EULG_RS01970

6. 2C-methyl-D-erythritol 2,4 cyclodiphosphate dehydratase, EC 1.17.7.1
   2-C-methyl-D-erythritol 2,4-cyclodiphosphate + NADH => 1-hydroxy-2-methyl-2-(E)-butenyl 4-diphosphate + H2O + NAD+  (cytosol)
   Genes: EULG_RS03010

7. 1-hydroxy-2-methyl-2-(E)-butenyl 4-diphosphate reductase (dmpp), EC 1.17.1.2
   1-hydroxy-2-methyl-2-(E)-butenyl 4-diphosphate + H+ + NADH => Dimethylallyl diphosphate + H2O + NAD+  (cytosol)
   Genes: EULG_RS17090 or WP_001166395.1

8. Dimethylallyl-diphosphate:aspulvinone-E dimethylallyltransferase
   Aspulvinone E + 2 Dimethylallyl diphosphate <=> Aspulvinone H + 2 Diphosphate  (cytosol)
   Genes: EULG_RS19170

9. 4-hydroxy-3-methylbut-2-enyl diphosphate reductase (NADP), reversible, EC 1.17.1.2
   1-hydroxy-2-methyl-2-(E)-butenyl 4-diphosphate + H+ + NADPH <=> Dimethylallyl diphosphate + H2O + NADP+  (cytosol)
   Genes: WP_001166395.1 or EULG_RS17090

10. dimethylallyl-diphosphate:leachianone-G 2-dimethylallyltransferase
   Dimethylallyl diphosphate + Leachianone G <=> Diphosphate + Sophoraflavanone G  (cytosol)
   Genes: EULG_RS18360

11. dimethylallyl-diphosphate:naringenin 8-dimethylallyltransferase
   Dimethylallyl diphosphate + Naringenin <=> Flavaprenin + Diphosphate  (cytosol)
   Genes: EULG_RS19730

12. 1-hydroxy-2-methyl-2-(E)-butenyl 4-diphosphate reductase (ipdp), EC 1.17.1.2
   1-hydroxy-2-methyl-2-(E)-butenyl 4-diphosphate + H+ + NADH => H2O + Isopentenyl diphosphate + NAD+  (cytosol)
   Genes: WP_001166395.1 or EULG_RS17090

13. geranylgeranyltranstransferase, EC 2.5.1.81
   2-trans,6-trans,10-trans-geranylgeranyl diphosphate(3-) + Isopentenyl diphosphate => all-trans-Pentaprenyl diphosphate + Diphosphate  (cytosol)
   Genes: EULG_RS23770

14. trans-pentaprenyltranstransferase, EC 2.5.1.90
   Isopentenyl diphosphate + all-trans-Pentaprenyl diphosphate => all-trans-Hexaprenyl diphosphate + Diphosphate  (cytosol)
   Genes: EULG_RS23770

15. trans-hexaprenyltranstransferase, EC 2.5.1.30
   all-trans-Hexaprenyl diphosphate + Isopentenyl diphosphate => all-trans-Heptaprenyl diphosphate + Diphosphate  (cytosol)
   Genes: EULG_RS23770

16. all-trans-Heptaprenyltransferase, EC 2.5.1.90
   all-trans-Heptaprenyl diphosphate + Isopentenyl diphosphate => all-trans-Octaprenyl diphosphate + Diphosphate  (cytosol)
   Genes: EULG_RS23770

17. prenyl transferase, EC 2.5.1.30
   Farnesyl diphosphate + 4 Isopentenyl diphosphate => all-trans-Heptaprenyl diphosphate + 4 Diphosphate  (cytosol)

18. isopentenyl-diphosphateNAD(P)+ oxidoreductase, EC 1.17.1.2
   1-hydroxy-2-methyl-2-(E)-butenyl 4-diphosphate + H+ + NADPH => H2O + Isopentenyl diphosphate + NADP+  (cytosol)
   Genes: WP_001166395.1 or EULG_RS17090

19. S-prenyl-L-cysteine:oxygen oxidoreductase
   H2O + O2 + Prenyl-L-cysteine => L-cysteine + Hydrogen peroxide + Prenal  (cytosol)
   Genes: WP_001295196.1

20. solanesyl-diphosphate:4-hydroxybenzoate nonaprenyltransferase
   4-hydroxybenzoate + all-trans-Nonaprenyl diphosphate; solanesyl diphosphate <=> Nonaprenyl-4-hydroxybenzoate + Diphosphate  (cytosol)
   Genes: EULG_RS19170

Genes: EULG_RS10520, EULG_RS19170, EULG_RS17090, WP_001166395.1, EULG_RS16400, WP_000811923.1, 1068618.3.2133.peg, EULG_RS23770, EULG_RS18360, EULG_RS03010, WP_001219242.1, EULG_RS01970, WP_000246138.1, EULG_RS01965, EULG_RS19730, WP_001295196.1

Subsystem: Terpenoid backbone biosynthesis